Path2Models BMID000000140492: Inositol phosphate metabolism
Organism: Prochlorococcus marinus (strain MIT 9313)
4 reactions and 3 genes.
The model assigns no subsystems; reactions are grouped by the KEGG pathway of their KEGG reaction, so a group may be only a fragment of its pathway. Arrows are two-way because the pipeline did not curate directions.

reaction | equation | compartment | EC | gene rule | PMID
MNXR5115_i: D-glyceraldehyde-3-phosphate aldose-ketose-isomerase | glycerone phosphate <-> D-glyceraldehyde 3-phosphate | intracellular | 5.3.1.1 | PMT0817 | -
MNXR3546_i: 1D-myo-Inositol 3-phosphate phosphohydrolase | H2O + 1D-myo-inositol 3-phosphate(2-) <-> myo-inositol + phosphate | intracellular | 3.1.3.25 | PMT0183 or PMT0699 | -
MNXR3547_i: 1D-myo-Inositol 4-phosphate phosphohydrolase | H2O + 1D-myo-inositol 4-phosphate(2-) <-> myo-inositol + phosphate | intracellular | 3.1.3.25 | PMT0183 or PMT0699 | -
MNXR3542_i: 1D-myo-Inositol 1-phosphate phosphohydrolase | H2O + 1D-myo-inositol 1-phosphate(2-) <-> myo-inositol + phosphate | intracellular | 3.1.3.25 | PMT0183 or PMT0699 | -